Fatty acid activation (cytosolic) in Homo sapiens (part 3 of 4)
Subsystem of ecModel_batch (SysBioChalmers/EnzymeConstrained_humanModels), a genome-scale metabolic model of Homo sapiens. It holds 706 reactions and 7 genes.

- 0.0095785 prot_O95573 [extracellular] + pmet_HMR_0323_REV [cytosol] → (11Z)-docosenoyl-CoA [cytosol] + AMP [cytosol] + PPi [cytosol]. (reversible) (No2), encoded by ACSL3.
- 0.0095785 prot_O14975 [extracellular] + pmet_HMR_0323_REV [cytosol] → (11Z)-docosenoyl-CoA [cytosol] + AMP [cytosol] + PPi [cytosol]. (reversible) (No3), encoded by SLC27A2.
- 0.0095785 prot_P33121 [extracellular] + pmet_HMR_0323_REV [cytosol] → (11Z)-docosenoyl-CoA [cytosol] + AMP [cytosol] + PPi [cytosol]. (reversible) (No4), encoded by ACSL1.
- 0.0095785 prot_Q9ULC5 [extracellular] + pmet_HMR_0323_REV [cytosol] → (11Z)-docosenoyl-CoA [cytosol] + AMP [cytosol] + PPi [cytosol]. (reversible) (No5), encoded by ACSL5.
- 0.00023148 prot_O95573 [extracellular] + pmet_HMR_0323 [cytosol] → ATP [cytosol] + cis-cetoleic acid [cytosol] + CoA [cytosol]. (No2), encoded by ACSL3.
- 0.00023148 prot_O14975 [extracellular] + pmet_HMR_0323 [cytosol] → ATP [cytosol] + cis-cetoleic acid [cytosol] + CoA [cytosol]. (No3), encoded by SLC27A2.
- 0.00023148 prot_P33121 [extracellular] + pmet_HMR_0323 [cytosol] → ATP [cytosol] + cis-cetoleic acid [cytosol] + CoA [cytosol]. (No4), encoded by ACSL1.
- 0.00023148 prot_Q9ULC5 [extracellular] + pmet_HMR_0323 [cytosol] → ATP [cytosol] + cis-cetoleic acid [cytosol] + CoA [cytosol]. (No5), encoded by ACSL5.
- AMP + PPi + tricosanoyl-CoA → pmet_HMR_0327 in the cytosol. (arm), encoded by ACSL4 or ACSL3 or SLC27A2 or ACSL1 or ACSL5.
- 0.00023148 prot_O60488 [extracellular] + pmet_HMR_0327 [cytosol] → ATP [cytosol] + CoA [cytosol] + tricosanoic acid [cytosol]. (No1), encoded by ACSL4.
- ATP + CoA + tricosanoic acid → pmet_HMR_0327_REV in the cytosol. (reversible) (arm), encoded by ACSL4 or ACSL3 or SLC27A2 or ACSL1 or ACSL5.
- 0.0095785 prot_O60488 [extracellular] + pmet_HMR_0327_REV [cytosol] → AMP [cytosol] + PPi [cytosol] + tricosanoyl-CoA [cytosol]. (reversible) (No1), encoded by ACSL4.
- 0.0095785 prot_O95573 [extracellular] + pmet_HMR_0327_REV [cytosol] → AMP [cytosol] + PPi [cytosol] + tricosanoyl-CoA [cytosol]. (reversible) (No2), encoded by ACSL3.
- 0.0095785 prot_O14975 [extracellular] + pmet_HMR_0327_REV [cytosol] → AMP [cytosol] + PPi [cytosol] + tricosanoyl-CoA [cytosol]. (reversible) (No3), encoded by SLC27A2.
- 0.0095785 prot_P33121 [extracellular] + pmet_HMR_0327_REV [cytosol] → AMP [cytosol] + PPi [cytosol] + tricosanoyl-CoA [cytosol]. (reversible) (No4), encoded by ACSL1.
- 0.0095785 prot_Q9ULC5 [extracellular] + pmet_HMR_0327_REV [cytosol] → AMP [cytosol] + PPi [cytosol] + tricosanoyl-CoA [cytosol]. (reversible) (No5), encoded by ACSL5.
- 0.00023148 prot_O95573 [extracellular] + pmet_HMR_0327 [cytosol] → ATP [cytosol] + CoA [cytosol] + tricosanoic acid [cytosol]. (No2), encoded by ACSL3.
- 0.00023148 prot_O14975 [extracellular] + pmet_HMR_0327 [cytosol] → ATP [cytosol] + CoA [cytosol] + tricosanoic acid [cytosol]. (No3), encoded by SLC27A2.
- 0.00023148 prot_P33121 [extracellular] + pmet_HMR_0327 [cytosol] → ATP [cytosol] + CoA [cytosol] + tricosanoic acid [cytosol]. (No4), encoded by ACSL1.
- 0.00023148 prot_Q9ULC5 [extracellular] + pmet_HMR_0327 [cytosol] → ATP [cytosol] + CoA [cytosol] + tricosanoic acid [cytosol]. (No5), encoded by ACSL5.
- AMP + PPi + tetracosanoyl-CoA → pmet_HMR_0331 in the cytosol. (arm), encoded by ACSL4 or ACSL3 or SLC27A2 or ACSL1 or ACSL5.
- 0.00023148 prot_O60488 [extracellular] + pmet_HMR_0331 [cytosol] → ATP [cytosol] + CoA [cytosol] + lignocerate [cytosol]. (No1), encoded by ACSL4.
- ATP + CoA + lignocerate → pmet_HMR_0331_REV in the cytosol. (reversible) (arm), encoded by ACSL4 or ACSL3 or SLC27A2 or ACSL1 or ACSL5.
- 0.0095785 prot_O60488 [extracellular] + pmet_HMR_0331_REV [cytosol] → AMP [cytosol] + PPi [cytosol] + tetracosanoyl-CoA [cytosol]. (reversible) (No1), encoded by ACSL4.
- 0.0095785 prot_O95573 [extracellular] + pmet_HMR_0331_REV [cytosol] → AMP [cytosol] + PPi [cytosol] + tetracosanoyl-CoA [cytosol]. (reversible) (No2), encoded by ACSL3.
- 0.0095785 prot_O14975 [extracellular] + pmet_HMR_0331_REV [cytosol] → AMP [cytosol] + PPi [cytosol] + tetracosanoyl-CoA [cytosol]. (reversible) (No3), encoded by SLC27A2.
- 0.0095785 prot_P33121 [extracellular] + pmet_HMR_0331_REV [cytosol] → AMP [cytosol] + PPi [cytosol] + tetracosanoyl-CoA [cytosol]. (reversible) (No4), encoded by ACSL1.
- 0.0095785 prot_Q9ULC5 [extracellular] + pmet_HMR_0331_REV [cytosol] → AMP [cytosol] + PPi [cytosol] + tetracosanoyl-CoA [cytosol]. (reversible) (No5), encoded by ACSL5.
- 0.00023148 prot_O95573 [extracellular] + pmet_HMR_0331 [cytosol] → ATP [cytosol] + CoA [cytosol] + lignocerate [cytosol]. (No2), encoded by ACSL3.
- 0.00023148 prot_O14975 [extracellular] + pmet_HMR_0331 [cytosol] → ATP [cytosol] + CoA [cytosol] + lignocerate [cytosol]. (No3), encoded by SLC27A2.
- 0.00023148 prot_P33121 [extracellular] + pmet_HMR_0331 [cytosol] → ATP [cytosol] + CoA [cytosol] + lignocerate [cytosol]. (No4), encoded by ACSL1.
- 0.00023148 prot_Q9ULC5 [extracellular] + pmet_HMR_0331 [cytosol] → ATP [cytosol] + CoA [cytosol] + lignocerate [cytosol]. (No5), encoded by ACSL5.
- (15Z)-tetracosenoyl-CoA + AMP + PPi → pmet_HMR_0337 in the cytosol. (arm), encoded by ACSL4 or ACSL3 or SLC27A2 or ACSL1 or ACSL5.
- 0.00023148 prot_O60488 [extracellular] + pmet_HMR_0337 [cytosol] → ATP [cytosol] + CoA [cytosol] + nervonic acid [cytosol]. (No1), encoded by ACSL4.
- ATP + CoA + nervonic acid → pmet_HMR_0337_REV in the cytosol. (reversible) (arm), encoded by ACSL4 or ACSL3 or SLC27A2 or ACSL1 or ACSL5.
- 0.0095785 prot_O60488 [extracellular] + pmet_HMR_0337_REV [cytosol] → (15Z)-tetracosenoyl-CoA [cytosol] + AMP [cytosol] + PPi [cytosol]. (reversible) (No1), encoded by ACSL4.
- 0.0095785 prot_O95573 [extracellular] + pmet_HMR_0337_REV [cytosol] → (15Z)-tetracosenoyl-CoA [cytosol] + AMP [cytosol] + PPi [cytosol]. (reversible) (No2), encoded by ACSL3.
- 0.0095785 prot_O14975 [extracellular] + pmet_HMR_0337_REV [cytosol] → (15Z)-tetracosenoyl-CoA [cytosol] + AMP [cytosol] + PPi [cytosol]. (reversible) (No3), encoded by SLC27A2.
- 0.0095785 prot_P33121 [extracellular] + pmet_HMR_0337_REV [cytosol] → (15Z)-tetracosenoyl-CoA [cytosol] + AMP [cytosol] + PPi [cytosol]. (reversible) (No4), encoded by ACSL1.
- 0.0095785 prot_Q9ULC5 [extracellular] + pmet_HMR_0337_REV [cytosol] → (15Z)-tetracosenoyl-CoA [cytosol] + AMP [cytosol] + PPi [cytosol]. (reversible) (No5), encoded by ACSL5.
- 0.00023148 prot_O95573 [extracellular] + pmet_HMR_0337 [cytosol] → ATP [cytosol] + CoA [cytosol] + nervonic acid [cytosol]. (No2), encoded by ACSL3.
- 0.00023148 prot_O14975 [extracellular] + pmet_HMR_0337 [cytosol] → ATP [cytosol] + CoA [cytosol] + nervonic acid [cytosol]. (No3), encoded by SLC27A2.
- 0.00023148 prot_P33121 [extracellular] + pmet_HMR_0337 [cytosol] → ATP [cytosol] + CoA [cytosol] + nervonic acid [cytosol]. (No4), encoded by ACSL1.
- 0.00023148 prot_Q9ULC5 [extracellular] + pmet_HMR_0337 [cytosol] → ATP [cytosol] + CoA [cytosol] + nervonic acid [cytosol]. (No5), encoded by ACSL5.
- AMP + hexacosanoyl-CoA + PPi → pmet_HMR_0341 in the cytosol. (arm), encoded by ACSL4 or ACSL3 or SLC27A2 or ACSL1 or ACSL5.
- 0.00023148 prot_O60488 [extracellular] + pmet_HMR_0341 [cytosol] → ATP [cytosol] + cerotic acid [cytosol] + CoA [cytosol]. (No1), encoded by ACSL4.
- ATP + cerotic acid + CoA → pmet_HMR_0341_REV in the cytosol. (reversible) (arm), encoded by ACSL4 or ACSL3 or SLC27A2 or ACSL1 or ACSL5.
- 0.0095785 prot_O60488 [extracellular] + pmet_HMR_0341_REV [cytosol] → AMP [cytosol] + hexacosanoyl-CoA [cytosol] + PPi [cytosol]. (reversible) (No1), encoded by ACSL4.
- 0.0095785 prot_O95573 [extracellular] + pmet_HMR_0341_REV [cytosol] → AMP [cytosol] + hexacosanoyl-CoA [cytosol] + PPi [cytosol]. (reversible) (No2), encoded by ACSL3.
- 0.0095785 prot_O14975 [extracellular] + pmet_HMR_0341_REV [cytosol] → AMP [cytosol] + hexacosanoyl-CoA [cytosol] + PPi [cytosol]. (reversible) (No3), encoded by SLC27A2.
- 0.0095785 prot_P33121 [extracellular] + pmet_HMR_0341_REV [cytosol] → AMP [cytosol] + hexacosanoyl-CoA [cytosol] + PPi [cytosol]. (reversible) (No4), encoded by ACSL1.
- 0.0095785 prot_Q9ULC5 [extracellular] + pmet_HMR_0341_REV [cytosol] → AMP [cytosol] + hexacosanoyl-CoA [cytosol] + PPi [cytosol]. (reversible) (No5), encoded by ACSL5.
- 0.00023148 prot_O95573 [extracellular] + pmet_HMR_0341 [cytosol] → ATP [cytosol] + cerotic acid [cytosol] + CoA [cytosol]. (No2), encoded by ACSL3.
- 0.00023148 prot_O14975 [extracellular] + pmet_HMR_0341 [cytosol] → ATP [cytosol] + cerotic acid [cytosol] + CoA [cytosol]. (No3), encoded by SLC27A2.
- 0.00023148 prot_P33121 [extracellular] + pmet_HMR_0341 [cytosol] → ATP [cytosol] + cerotic acid [cytosol] + CoA [cytosol]. (No4), encoded by ACSL1.
- 0.00023148 prot_Q9ULC5 [extracellular] + pmet_HMR_0341 [cytosol] → ATP [cytosol] + cerotic acid [cytosol] + CoA [cytosol]. (No5), encoded by ACSL5.
- AMP + hexacosenoyl-CoA + PPi → pmet_HMR_0345 in the cytosol. (arm), encoded by ACSL4 or ACSL3 or SLC27A2 or ACSL1 or ACSL5.
- 0.00023148 prot_O60488 [extracellular] + pmet_HMR_0345 [cytosol] → ATP [cytosol] + CoA [cytosol] + ximenic acid [cytosol]. (No1), encoded by ACSL4.
- ATP + CoA + ximenic acid → pmet_HMR_0345_REV in the cytosol. (reversible) (arm), encoded by ACSL4 or ACSL3 or SLC27A2 or ACSL1 or ACSL5.
- 0.0095785 prot_O60488 [extracellular] + pmet_HMR_0345_REV [cytosol] → AMP [cytosol] + hexacosenoyl-CoA [cytosol] + PPi [cytosol]. (reversible) (No1), encoded by ACSL4.
- 0.0095785 prot_O95573 [extracellular] + pmet_HMR_0345_REV [cytosol] → AMP [cytosol] + hexacosenoyl-CoA [cytosol] + PPi [cytosol]. (reversible) (No2), encoded by ACSL3.
- 0.0095785 prot_O14975 [extracellular] + pmet_HMR_0345_REV [cytosol] → AMP [cytosol] + hexacosenoyl-CoA [cytosol] + PPi [cytosol]. (reversible) (No3), encoded by SLC27A2.
- 0.0095785 prot_P33121 [extracellular] + pmet_HMR_0345_REV [cytosol] → AMP [cytosol] + hexacosenoyl-CoA [cytosol] + PPi [cytosol]. (reversible) (No4), encoded by ACSL1.
- 0.0095785 prot_Q9ULC5 [extracellular] + pmet_HMR_0345_REV [cytosol] → AMP [cytosol] + hexacosenoyl-CoA [cytosol] + PPi [cytosol]. (reversible) (No5), encoded by ACSL5.
- 0.00023148 prot_O95573 [extracellular] + pmet_HMR_0345 [cytosol] → ATP [cytosol] + CoA [cytosol] + ximenic acid [cytosol]. (No2), encoded by ACSL3.
- 0.00023148 prot_O14975 [extracellular] + pmet_HMR_0345 [cytosol] → ATP [cytosol] + CoA [cytosol] + ximenic acid [cytosol]. (No3), encoded by SLC27A2.
- 0.00023148 prot_P33121 [extracellular] + pmet_HMR_0345 [cytosol] → ATP [cytosol] + CoA [cytosol] + ximenic acid [cytosol]. (No4), encoded by ACSL1.
- 0.00023148 prot_Q9ULC5 [extracellular] + pmet_HMR_0345 [cytosol] → ATP [cytosol] + CoA [cytosol] + ximenic acid [cytosol]. (No5), encoded by ACSL5.
- AMP + linolenoyl-CoA + PPi → pmet_HMR_0349 in the cytosol. (arm), encoded by ACSL4 or ACSL3 or SLC27A2 or ACSL1 or ACSL5.
- 0.00023148 prot_O60488 [extracellular] + pmet_HMR_0349 [cytosol] → ATP [cytosol] + CoA [cytosol] + linolenate [cytosol]. (No1), encoded by ACSL4.
- ATP + CoA + linolenate → pmet_HMR_0349_REV in the cytosol. (reversible) (arm), encoded by ACSL4 or ACSL3 or SLC27A2 or ACSL1 or ACSL5.
- 0.0095785 prot_O60488 [extracellular] + pmet_HMR_0349_REV [cytosol] → AMP [cytosol] + linolenoyl-CoA [cytosol] + PPi [cytosol]. (reversible) (No1), encoded by ACSL4.
- 0.0095785 prot_O95573 [extracellular] + pmet_HMR_0349_REV [cytosol] → AMP [cytosol] + linolenoyl-CoA [cytosol] + PPi [cytosol]. (reversible) (No2), encoded by ACSL3.
- 0.0095785 prot_O14975 [extracellular] + pmet_HMR_0349_REV [cytosol] → AMP [cytosol] + linolenoyl-CoA [cytosol] + PPi [cytosol]. (reversible) (No3), encoded by SLC27A2.
- 0.0095785 prot_P33121 [extracellular] + pmet_HMR_0349_REV [cytosol] → AMP [cytosol] + linolenoyl-CoA [cytosol] + PPi [cytosol]. (reversible) (No4), encoded by ACSL1.
- 0.0095785 prot_Q9ULC5 [extracellular] + pmet_HMR_0349_REV [cytosol] → AMP [cytosol] + linolenoyl-CoA [cytosol] + PPi [cytosol]. (reversible) (No5), encoded by ACSL5.
- 0.00023148 prot_O95573 [extracellular] + pmet_HMR_0349 [cytosol] → ATP [cytosol] + CoA [cytosol] + linolenate [cytosol]. (No2), encoded by ACSL3.
- 0.00023148 prot_O14975 [extracellular] + pmet_HMR_0349 [cytosol] → ATP [cytosol] + CoA [cytosol] + linolenate [cytosol]. (No3), encoded by SLC27A2.
- 0.00023148 prot_P33121 [extracellular] + pmet_HMR_0349 [cytosol] → ATP [cytosol] + CoA [cytosol] + linolenate [cytosol]. (No4), encoded by ACSL1.
- 0.00023148 prot_Q9ULC5 [extracellular] + pmet_HMR_0349 [cytosol] → ATP [cytosol] + CoA [cytosol] + linolenate [cytosol]. (No5), encoded by ACSL5.
- (6Z,9Z,12Z,15Z)-octadecatetraenoyl-CoA + AMP + PPi → pmet_HMR_0353 in the cytosol. (arm), encoded by ACSL4 or ACSL3 or SLC27A2 or ACSL1 or ACSL5.
- 0.00023148 prot_O60488 [extracellular] + pmet_HMR_0353 [cytosol] → ATP [cytosol] + CoA [cytosol] + stearidonic acid [cytosol]. (No1), encoded by ACSL4.
- ATP + CoA + stearidonic acid → pmet_HMR_0353_REV in the cytosol. (reversible) (arm), encoded by ACSL4 or ACSL3 or SLC27A2 or ACSL1 or ACSL5.
- 0.0095785 prot_O60488 [extracellular] + pmet_HMR_0353_REV [cytosol] → (6Z,9Z,12Z,15Z)-octadecatetraenoyl-CoA [cytosol] + AMP [cytosol] + PPi [cytosol]. (reversible) (No1), encoded by ACSL4.
- 0.0095785 prot_O95573 [extracellular] + pmet_HMR_0353_REV [cytosol] → (6Z,9Z,12Z,15Z)-octadecatetraenoyl-CoA [cytosol] + AMP [cytosol] + PPi [cytosol]. (reversible) (No2), encoded by ACSL3.
- 0.0095785 prot_O14975 [extracellular] + pmet_HMR_0353_REV [cytosol] → (6Z,9Z,12Z,15Z)-octadecatetraenoyl-CoA [cytosol] + AMP [cytosol] + PPi [cytosol]. (reversible) (No3), encoded by SLC27A2.
- 0.0095785 prot_P33121 [extracellular] + pmet_HMR_0353_REV [cytosol] → (6Z,9Z,12Z,15Z)-octadecatetraenoyl-CoA [cytosol] + AMP [cytosol] + PPi [cytosol]. (reversible) (No4), encoded by ACSL1.
- 0.0095785 prot_Q9ULC5 [extracellular] + pmet_HMR_0353_REV [cytosol] → (6Z,9Z,12Z,15Z)-octadecatetraenoyl-CoA [cytosol] + AMP [cytosol] + PPi [cytosol]. (reversible) (No5), encoded by ACSL5.
- 0.00023148 prot_O95573 [extracellular] + pmet_HMR_0353 [cytosol] → ATP [cytosol] + CoA [cytosol] + stearidonic acid [cytosol]. (No2), encoded by ACSL3.
- 0.00023148 prot_O14975 [extracellular] + pmet_HMR_0353 [cytosol] → ATP [cytosol] + CoA [cytosol] + stearidonic acid [cytosol]. (No3), encoded by SLC27A2.
- 0.00023148 prot_P33121 [extracellular] + pmet_HMR_0353 [cytosol] → ATP [cytosol] + CoA [cytosol] + stearidonic acid [cytosol]. (No4), encoded by ACSL1.
- 0.00023148 prot_Q9ULC5 [extracellular] + pmet_HMR_0353 [cytosol] → ATP [cytosol] + CoA [cytosol] + stearidonic acid [cytosol]. (No5), encoded by ACSL5.
- (8Z,11Z,14Z,17Z)-eicosatetraenoyl-CoA + AMP + PPi → pmet_HMR_0357 in the cytosol. (arm), encoded by ACSL4 or ACSL3 or SLC27A2 or ACSL1 or ACSL5.
- 0.00023148 prot_O60488 [extracellular] + pmet_HMR_0357 [cytosol] → ATP [cytosol] + CoA [cytosol] + omega-3-arachidonic acid [cytosol]. (No1), encoded by ACSL4.
- ATP + CoA + omega-3-arachidonic acid → pmet_HMR_0357_REV in the cytosol. (reversible) (arm), encoded by ACSL4 or ACSL3 or SLC27A2 or ACSL1 or ACSL5.
- 0.0095785 prot_O60488 [extracellular] + pmet_HMR_0357_REV [cytosol] → (8Z,11Z,14Z,17Z)-eicosatetraenoyl-CoA [cytosol] + AMP [cytosol] + PPi [cytosol]. (reversible) (No1), encoded by ACSL4.
- 0.0095785 prot_O95573 [extracellular] + pmet_HMR_0357_REV [cytosol] → (8Z,11Z,14Z,17Z)-eicosatetraenoyl-CoA [cytosol] + AMP [cytosol] + PPi [cytosol]. (reversible) (No2), encoded by ACSL3.
- 0.0095785 prot_O14975 [extracellular] + pmet_HMR_0357_REV [cytosol] → (8Z,11Z,14Z,17Z)-eicosatetraenoyl-CoA [cytosol] + AMP [cytosol] + PPi [cytosol]. (reversible) (No3), encoded by SLC27A2.
- 0.0095785 prot_P33121 [extracellular] + pmet_HMR_0357_REV [cytosol] → (8Z,11Z,14Z,17Z)-eicosatetraenoyl-CoA [cytosol] + AMP [cytosol] + PPi [cytosol]. (reversible) (No4), encoded by ACSL1.
- 0.0095785 prot_Q9ULC5 [extracellular] + pmet_HMR_0357_REV [cytosol] → (8Z,11Z,14Z,17Z)-eicosatetraenoyl-CoA [cytosol] + AMP [cytosol] + PPi [cytosol]. (reversible) (No5), encoded by ACSL5.
- 0.00023148 prot_O95573 [extracellular] + pmet_HMR_0357 [cytosol] → ATP [cytosol] + CoA [cytosol] + omega-3-arachidonic acid [cytosol]. (No2), encoded by ACSL3.
- 0.00023148 prot_O14975 [extracellular] + pmet_HMR_0357 [cytosol] → ATP [cytosol] + CoA [cytosol] + omega-3-arachidonic acid [cytosol]. (No3), encoded by SLC27A2.
- 0.00023148 prot_P33121 [extracellular] + pmet_HMR_0357 [cytosol] → ATP [cytosol] + CoA [cytosol] + omega-3-arachidonic acid [cytosol]. (No4), encoded by ACSL1.
- 0.00023148 prot_Q9ULC5 [extracellular] + pmet_HMR_0357 [cytosol] → ATP [cytosol] + CoA [cytosol] + omega-3-arachidonic acid [cytosol]. (No5), encoded by ACSL5.
- (5Z,8Z,11Z,14Z,17Z)-eicosapentaenoyl-CoA + AMP + PPi → pmet_HMR_0361 in the cytosol. (arm), encoded by ACSL4 or ACSL3 or SLC27A2 or ACSL1 or ACSL5.
- 0.00023148 prot_O60488 [extracellular] + pmet_HMR_0361 [cytosol] → ATP [cytosol] + CoA [cytosol] + EPA [cytosol]. (No1), encoded by ACSL4.
- ATP + CoA + EPA → pmet_HMR_0361_REV in the cytosol. (reversible) (arm), encoded by ACSL4 or ACSL3 or SLC27A2 or ACSL1 or ACSL5.
- 0.0095785 prot_O60488 [extracellular] + pmet_HMR_0361_REV [cytosol] → (5Z,8Z,11Z,14Z,17Z)-eicosapentaenoyl-CoA [cytosol] + AMP [cytosol] + PPi [cytosol]. (reversible) (No1), encoded by ACSL4.
- 0.0095785 prot_O95573 [extracellular] + pmet_HMR_0361_REV [cytosol] → (5Z,8Z,11Z,14Z,17Z)-eicosapentaenoyl-CoA [cytosol] + AMP [cytosol] + PPi [cytosol]. (reversible) (No2), encoded by ACSL3.
- 0.0095785 prot_O14975 [extracellular] + pmet_HMR_0361_REV [cytosol] → (5Z,8Z,11Z,14Z,17Z)-eicosapentaenoyl-CoA [cytosol] + AMP [cytosol] + PPi [cytosol]. (reversible) (No3), encoded by SLC27A2.
- 0.0095785 prot_P33121 [extracellular] + pmet_HMR_0361_REV [cytosol] → (5Z,8Z,11Z,14Z,17Z)-eicosapentaenoyl-CoA [cytosol] + AMP [cytosol] + PPi [cytosol]. (reversible) (No4), encoded by ACSL1.
- 0.0095785 prot_Q9ULC5 [extracellular] + pmet_HMR_0361_REV [cytosol] → (5Z,8Z,11Z,14Z,17Z)-eicosapentaenoyl-CoA [cytosol] + AMP [cytosol] + PPi [cytosol]. (reversible) (No5), encoded by ACSL5.
- 0.00023148 prot_O95573 [extracellular] + pmet_HMR_0361 [cytosol] → ATP [cytosol] + CoA [cytosol] + EPA [cytosol]. (No2), encoded by ACSL3.
- 0.00023148 prot_O14975 [extracellular] + pmet_HMR_0361 [cytosol] → ATP [cytosol] + CoA [cytosol] + EPA [cytosol]. (No3), encoded by SLC27A2.
- 0.00023148 prot_P33121 [extracellular] + pmet_HMR_0361 [cytosol] → ATP [cytosol] + CoA [cytosol] + EPA [cytosol]. (No4), encoded by ACSL1.
- 0.00023148 prot_Q9ULC5 [extracellular] + pmet_HMR_0361 [cytosol] → ATP [cytosol] + CoA [cytosol] + EPA [cytosol]. (No5), encoded by ACSL5.
- (7Z,10Z,13Z,16Z,19Z)-docosapentaenoyl-CoA + AMP + PPi → pmet_HMR_0365 in the cytosol. (arm), encoded by ACSL4 or ACSL3 or SLC27A2 or ACSL1 or ACSL5.
- 0.00023148 prot_O60488 [extracellular] + pmet_HMR_0365 [cytosol] → ATP [cytosol] + CoA [cytosol] + DPA [cytosol]. (No1), encoded by ACSL4.
- ATP + CoA + DPA → pmet_HMR_0365_REV in the cytosol. (reversible) (arm), encoded by ACSL4 or ACSL3 or SLC27A2 or ACSL1 or ACSL5.
- 0.0095785 prot_O60488 [extracellular] + pmet_HMR_0365_REV [cytosol] → (7Z,10Z,13Z,16Z,19Z)-docosapentaenoyl-CoA [cytosol] + AMP [cytosol] + PPi [cytosol]. (reversible) (No1), encoded by ACSL4.
- 0.0095785 prot_O95573 [extracellular] + pmet_HMR_0365_REV [cytosol] → (7Z,10Z,13Z,16Z,19Z)-docosapentaenoyl-CoA [cytosol] + AMP [cytosol] + PPi [cytosol]. (reversible) (No2), encoded by ACSL3.
- 0.0095785 prot_O14975 [extracellular] + pmet_HMR_0365_REV [cytosol] → (7Z,10Z,13Z,16Z,19Z)-docosapentaenoyl-CoA [cytosol] + AMP [cytosol] + PPi [cytosol]. (reversible) (No3), encoded by SLC27A2.
- 0.0095785 prot_P33121 [extracellular] + pmet_HMR_0365_REV [cytosol] → (7Z,10Z,13Z,16Z,19Z)-docosapentaenoyl-CoA [cytosol] + AMP [cytosol] + PPi [cytosol]. (reversible) (No4), encoded by ACSL1.
- 0.0095785 prot_Q9ULC5 [extracellular] + pmet_HMR_0365_REV [cytosol] → (7Z,10Z,13Z,16Z,19Z)-docosapentaenoyl-CoA [cytosol] + AMP [cytosol] + PPi [cytosol]. (reversible) (No5), encoded by ACSL5.
- 0.00023148 prot_O95573 [extracellular] + pmet_HMR_0365 [cytosol] → ATP [cytosol] + CoA [cytosol] + DPA [cytosol]. (No2), encoded by ACSL3.
- 0.00023148 prot_O14975 [extracellular] + pmet_HMR_0365 [cytosol] → ATP [cytosol] + CoA [cytosol] + DPA [cytosol]. (No3), encoded by SLC27A2.
- 0.00023148 prot_P33121 [extracellular] + pmet_HMR_0365 [cytosol] → ATP [cytosol] + CoA [cytosol] + DPA [cytosol]. (No4), encoded by ACSL1.
- 0.00023148 prot_Q9ULC5 [extracellular] + pmet_HMR_0365 [cytosol] → ATP [cytosol] + CoA [cytosol] + DPA [cytosol]. (No5), encoded by ACSL5.
- (9Z,12Z,15Z,18Z,21Z)-TPA + ATP + CoA → pmet_HMR_0369 in the cytosol. (arm), encoded by ACSL4 or ACSL3 or SLC27A2 or ACSL1 or ACSL5.
- 0.0095785 prot_O60488 [extracellular] + pmet_HMR_0369 [cytosol] → (9Z,12Z,15Z,18Z,21Z)-tetracosapentaenoyl-CoA [cytosol] + AMP [cytosol] + PPi [cytosol]. (No1), encoded by ACSL4.
- (9Z,12Z,15Z,18Z,21Z)-tetracosapentaenoyl-CoA + AMP + PPi → pmet_HMR_0369_REV in the cytosol. (reversible) (arm), encoded by ACSL4 or ACSL3 or SLC27A2 or ACSL1 or ACSL5.
- 0.00023148 prot_O60488 [extracellular] + pmet_HMR_0369_REV [cytosol] → (9Z,12Z,15Z,18Z,21Z)-TPA [cytosol] + ATP [cytosol] + CoA [cytosol]. (reversible) (No1), encoded by ACSL4.
- 0.00023148 prot_O95573 [extracellular] + pmet_HMR_0369_REV [cytosol] → (9Z,12Z,15Z,18Z,21Z)-TPA [cytosol] + ATP [cytosol] + CoA [cytosol]. (reversible) (No2), encoded by ACSL3.
- 0.00023148 prot_O14975 [extracellular] + pmet_HMR_0369_REV [cytosol] → (9Z,12Z,15Z,18Z,21Z)-TPA [cytosol] + ATP [cytosol] + CoA [cytosol]. (reversible) (No3), encoded by SLC27A2.
- 0.00023148 prot_P33121 [extracellular] + pmet_HMR_0369_REV [cytosol] → (9Z,12Z,15Z,18Z,21Z)-TPA [cytosol] + ATP [cytosol] + CoA [cytosol]. (reversible) (No4), encoded by ACSL1.
- 0.00023148 prot_Q9ULC5 [extracellular] + pmet_HMR_0369_REV [cytosol] → (9Z,12Z,15Z,18Z,21Z)-TPA [cytosol] + ATP [cytosol] + CoA [cytosol]. (reversible) (No5), encoded by ACSL5.
- 0.0095785 prot_O95573 [extracellular] + pmet_HMR_0369 [cytosol] → (9Z,12Z,15Z,18Z,21Z)-tetracosapentaenoyl-CoA [cytosol] + AMP [cytosol] + PPi [cytosol]. (No2), encoded by ACSL3.
- 0.0095785 prot_O14975 [extracellular] + pmet_HMR_0369 [cytosol] → (9Z,12Z,15Z,18Z,21Z)-tetracosapentaenoyl-CoA [cytosol] + AMP [cytosol] + PPi [cytosol]. (No3), encoded by SLC27A2.
- 0.0095785 prot_P33121 [extracellular] + pmet_HMR_0369 [cytosol] → (9Z,12Z,15Z,18Z,21Z)-tetracosapentaenoyl-CoA [cytosol] + AMP [cytosol] + PPi [cytosol]. (No4), encoded by ACSL1.
- 0.0095785 prot_Q9ULC5 [extracellular] + pmet_HMR_0369 [cytosol] → (9Z,12Z,15Z,18Z,21Z)-tetracosapentaenoyl-CoA [cytosol] + AMP [cytosol] + PPi [cytosol]. (No5), encoded by ACSL5.
- (6Z,9Z,12Z,15Z,18Z,21Z)-THA + ATP + CoA → pmet_HMR_0373 in the cytosol. (arm), encoded by ACSL4 or ACSL3 or SLC27A2 or ACSL1 or ACSL5.
- 0.0095785 prot_O60488 [extracellular] + pmet_HMR_0373 [cytosol] → (6Z,9Z,12Z,15Z,18Z,21Z)-tetracosahexaenoyl-CoA [cytosol] + AMP [cytosol] + PPi [cytosol]. (No1), encoded by ACSL4.
- (6Z,9Z,12Z,15Z,18Z,21Z)-tetracosahexaenoyl-CoA + AMP + PPi → pmet_HMR_0373_REV in the cytosol. (reversible) (arm), encoded by ACSL4 or ACSL3 or SLC27A2 or ACSL1 or ACSL5.
- 0.00023148 prot_O60488 [extracellular] + pmet_HMR_0373_REV [cytosol] → (6Z,9Z,12Z,15Z,18Z,21Z)-THA [cytosol] + ATP [cytosol] + CoA [cytosol]. (reversible) (No1), encoded by ACSL4.
- 0.00023148 prot_O95573 [extracellular] + pmet_HMR_0373_REV [cytosol] → (6Z,9Z,12Z,15Z,18Z,21Z)-THA [cytosol] + ATP [cytosol] + CoA [cytosol]. (reversible) (No2), encoded by ACSL3.
- 0.00023148 prot_O14975 [extracellular] + pmet_HMR_0373_REV [cytosol] → (6Z,9Z,12Z,15Z,18Z,21Z)-THA [cytosol] + ATP [cytosol] + CoA [cytosol]. (reversible) (No3), encoded by SLC27A2.
- 0.00023148 prot_P33121 [extracellular] + pmet_HMR_0373_REV [cytosol] → (6Z,9Z,12Z,15Z,18Z,21Z)-THA [cytosol] + ATP [cytosol] + CoA [cytosol]. (reversible) (No4), encoded by ACSL1.
- 0.00023148 prot_Q9ULC5 [extracellular] + pmet_HMR_0373_REV [cytosol] → (6Z,9Z,12Z,15Z,18Z,21Z)-THA [cytosol] + ATP [cytosol] + CoA [cytosol]. (reversible) (No5), encoded by ACSL5.
- 0.0095785 prot_O95573 [extracellular] + pmet_HMR_0373 [cytosol] → (6Z,9Z,12Z,15Z,18Z,21Z)-tetracosahexaenoyl-CoA [cytosol] + AMP [cytosol] + PPi [cytosol]. (No2), encoded by ACSL3.
- 0.0095785 prot_O14975 [extracellular] + pmet_HMR_0373 [cytosol] → (6Z,9Z,12Z,15Z,18Z,21Z)-tetracosahexaenoyl-CoA [cytosol] + AMP [cytosol] + PPi [cytosol]. (No3), encoded by SLC27A2.
- 0.0095785 prot_P33121 [extracellular] + pmet_HMR_0373 [cytosol] → (6Z,9Z,12Z,15Z,18Z,21Z)-tetracosahexaenoyl-CoA [cytosol] + AMP [cytosol] + PPi [cytosol]. (No4), encoded by ACSL1.
- 0.0095785 prot_Q9ULC5 [extracellular] + pmet_HMR_0373 [cytosol] → (6Z,9Z,12Z,15Z,18Z,21Z)-tetracosahexaenoyl-CoA [cytosol] + AMP [cytosol] + PPi [cytosol]. (No5), encoded by ACSL5.
- (4Z,7Z,10Z,13Z,16Z,19Z)-docosahexaenoyl-CoA + AMP + PPi → pmet_HMR_0377 in the cytosol. (arm), encoded by ACSL4 or ACSL3 or SLC27A2 or ACSL1 or ACSL5.
- 0.00023148 prot_O60488 [extracellular] + pmet_HMR_0377 [cytosol] → ATP [cytosol] + CoA [cytosol] + DHA [cytosol]. (No1), encoded by ACSL4.
- ATP + CoA + DHA → pmet_HMR_0377_REV in the cytosol. (reversible) (arm), encoded by ACSL4 or ACSL3 or SLC27A2 or ACSL1 or ACSL5.
- 0.0095785 prot_O60488 [extracellular] + pmet_HMR_0377_REV [cytosol] → (4Z,7Z,10Z,13Z,16Z,19Z)-docosahexaenoyl-CoA [cytosol] + AMP [cytosol] + PPi [cytosol]. (reversible) (No1), encoded by ACSL4.
- 0.0095785 prot_O95573 [extracellular] + pmet_HMR_0377_REV [cytosol] → (4Z,7Z,10Z,13Z,16Z,19Z)-docosahexaenoyl-CoA [cytosol] + AMP [cytosol] + PPi [cytosol]. (reversible) (No2), encoded by ACSL3.
- 0.0095785 prot_O14975 [extracellular] + pmet_HMR_0377_REV [cytosol] → (4Z,7Z,10Z,13Z,16Z,19Z)-docosahexaenoyl-CoA [cytosol] + AMP [cytosol] + PPi [cytosol]. (reversible) (No3), encoded by SLC27A2.
- 0.0095785 prot_P33121 [extracellular] + pmet_HMR_0377_REV [cytosol] → (4Z,7Z,10Z,13Z,16Z,19Z)-docosahexaenoyl-CoA [cytosol] + AMP [cytosol] + PPi [cytosol]. (reversible) (No4), encoded by ACSL1.
- 0.0095785 prot_Q9ULC5 [extracellular] + pmet_HMR_0377_REV [cytosol] → (4Z,7Z,10Z,13Z,16Z,19Z)-docosahexaenoyl-CoA [cytosol] + AMP [cytosol] + PPi [cytosol]. (reversible) (No5), encoded by ACSL5.
- 0.00023148 prot_O95573 [extracellular] + pmet_HMR_0377 [cytosol] → ATP [cytosol] + CoA [cytosol] + DHA [cytosol]. (No2), encoded by ACSL3.
- 0.00023148 prot_O14975 [extracellular] + pmet_HMR_0377 [cytosol] → ATP [cytosol] + CoA [cytosol] + DHA [cytosol]. (No3), encoded by SLC27A2.
- 0.00023148 prot_P33121 [extracellular] + pmet_HMR_0377 [cytosol] → ATP [cytosol] + CoA [cytosol] + DHA [cytosol]. (No4), encoded by ACSL1.
- 0.00023148 prot_Q9ULC5 [extracellular] + pmet_HMR_0377 [cytosol] → ATP [cytosol] + CoA [cytosol] + DHA [cytosol]. (No5), encoded by ACSL5.
- (11Z,14Z,17Z)-eicosatrienoic acid + ATP + CoA → pmet_HMR_0381 in the cytosol. (arm), encoded by ACSL4 or ACSL3 or SLC27A2 or ACSL1 or ACSL5.
- 0.0095785 prot_O60488 [extracellular] + pmet_HMR_0381 [cytosol] → (11Z,14Z,17Z)-eicosatrienoyl-CoA [cytosol] + AMP [cytosol] + PPi [cytosol]. (No1), encoded by ACSL4.
- (11Z,14Z,17Z)-eicosatrienoyl-CoA + AMP + PPi → pmet_HMR_0381_REV in the cytosol. (reversible) (arm), encoded by ACSL4 or ACSL3 or SLC27A2 or ACSL1 or ACSL5.
- 0.00023148 prot_O60488 [extracellular] + pmet_HMR_0381_REV [cytosol] → (11Z,14Z,17Z)-eicosatrienoic acid [cytosol] + ATP [cytosol] + CoA [cytosol]. (reversible) (No1), encoded by ACSL4.
- 0.00023148 prot_O95573 [extracellular] + pmet_HMR_0381_REV [cytosol] → (11Z,14Z,17Z)-eicosatrienoic acid [cytosol] + ATP [cytosol] + CoA [cytosol]. (reversible) (No2), encoded by ACSL3.
- 0.00023148 prot_O14975 [extracellular] + pmet_HMR_0381_REV [cytosol] → (11Z,14Z,17Z)-eicosatrienoic acid [cytosol] + ATP [cytosol] + CoA [cytosol]. (reversible) (No3), encoded by SLC27A2.
- 0.00023148 prot_P33121 [extracellular] + pmet_HMR_0381_REV [cytosol] → (11Z,14Z,17Z)-eicosatrienoic acid [cytosol] + ATP [cytosol] + CoA [cytosol]. (reversible) (No4), encoded by ACSL1.
- 0.00023148 prot_Q9ULC5 [extracellular] + pmet_HMR_0381_REV [cytosol] → (11Z,14Z,17Z)-eicosatrienoic acid [cytosol] + ATP [cytosol] + CoA [cytosol]. (reversible) (No5), encoded by ACSL5.
- 0.0095785 prot_O95573 [extracellular] + pmet_HMR_0381 [cytosol] → (11Z,14Z,17Z)-eicosatrienoyl-CoA [cytosol] + AMP [cytosol] + PPi [cytosol]. (No2), encoded by ACSL3.
- 0.0095785 prot_O14975 [extracellular] + pmet_HMR_0381 [cytosol] → (11Z,14Z,17Z)-eicosatrienoyl-CoA [cytosol] + AMP [cytosol] + PPi [cytosol]. (No3), encoded by SLC27A2.
- 0.0095785 prot_P33121 [extracellular] + pmet_HMR_0381 [cytosol] → (11Z,14Z,17Z)-eicosatrienoyl-CoA [cytosol] + AMP [cytosol] + PPi [cytosol]. (No4), encoded by ACSL1.